Glycerolipid metabolism - Erwinia sp. LJJL01
KEGG pathway erwl00561
Organism: Erwinia sp. LJJL01 (Prokaryotes > Bacteria > Enterobacteria > Erwinia)
The steps and any description are KEGG's general ones. This genome's genes are matched to them by orthology.
Only part of this genome's gene assignments is listed here.
Class: Metabolism > Lipid metabolism

Reactions:
* sn-Glycerol 3-phosphate => 1-Acyl-sn-glycerol 3-phosphate. sn-Glycerol 3-phosphate + Acyl-CoA <=> 1-Acyl-sn-glycerol 3-phosphate + CoA (R00851, EC 2.3.1.15). Catalysed by glycerol-3-phosphate O-acyltransferase: plsB (ACLI4M_11285).
* Glycerol => sn-Glycerol 3-phosphate. ATP + Glycerol <=> ADP + sn-Glycerol 3-phosphate (R00847, EC 2.7.1.30). Catalysed by glycerol kinase: glpK (ACLI4M_10285).
* Glycerol <=> D-Glyceraldehyde. Glycerol + NADP+ <=> D-Glyceraldehyde + NADPH + H+ (R01041, EC 1.1.1.2). Catalysed by alcohol dehydrogenase (NADP+): ACLI4M_09225.
